One subsystem of Listeria_monocytogenes_FSL_J1-194_SEED_model (yw595/SEED), a genome-scale metabolic model of Listeria monocytogenes: 4 reactions and 1 gene.

reaction | equation | compartment | EC | gene rule | PMID
D-Glycerate:NADP+ 2-oxidoreductase | NAD + Glycerate <=> NADH + H+ + Hydroxypyruvate | cytosol | 1.1.1.26 | peg.2104 | -
D-Glycerate:NADP+ 2-oxidoreductase | NADP + Glycerate <=> NADPH + H+ + Hydroxypyruvate | cytosol | 1.1.1.79 | peg.2104 | -
Glycolate:NAD+ oxidoreductase | NAD + Glycolate <=> NADH + Glyoxalate + H+ | cytosol | 1.1.1.26 | peg.2104 | -
Glycolate:NADP+ oxidoreductase | NADP + Glycolate <=> NADPH + Glyoxalate + H+ | cytosol | 1.1.1.79 | peg.2104 | -

Subsystem: Glycolate, glyoxylate interconversions